Metabolic pathways - Leptotrichia hongkongensis (part 2 of 4)
KEGG pathway lhg01100
Organism: Leptotrichia hongkongensis (Prokaryotes > Bacteria > Fusobacteriota > Leptotrichia)
Projected from a reference pathway through KEGG orthologs, so not all of it need apply to this organism.
Only part of this genome's gene assignments is listed here.

Pyruvate oxidation, pyruvate => acetyl-CoA (module M00307, complete in this genome)
4) Enzyme N6-(dihydrolipoyl)lysine <=> Enzyme N6-(lipoyl)lysine. Enzyme N6-(dihydrolipoyl)lysine + NAD+ <=> Enzyme N6-(lipoyl)lysine + NADH + H+ (R07618, EC 1.8.1.4). Catalysed by dihydrolipoyl dehydrogenase: lpdA.

dTDP-L-Rha biosynthesis, Glc-1P => dTDP-L-Rha (module M00793, complete in this genome)
1) D-Glucose 1-phosphate <=> dTDP-glucose. dTTP + D-Glucose 1-phosphate <=> Diphosphate + dTDP-glucose (R02328, EC 2.7.7.24). Catalysed by glucose-1-phosphate thymidylyltransferase: rmlA (JMUB5056_2153).
2) dTDP-glucose <=> dTDP-4-oxo-6-deoxy-D-glucose. dTDP-glucose <=> dTDP-4-oxo-6-deoxy-D-glucose + H2O (R06513, EC 4.2.1.46). Catalysed by dTDP-glucose 4,6-dehydratase: JMUB5056_0073.
3) dTDP-4-oxo-6-deoxy-D-glucose <=> dTDP-4-dehydro-beta-L-rhamnose (R06514, EC 5.1.3.13). Catalysed by dTDP-4-dehydrorhamnose 3,5-epimerase: rfbC (JMUB5056_0072).
4) dTDP-4-dehydro-beta-L-rhamnose <=> dTDP-L-rhamnose. dTDP-L-rhamnose + NADP+ <=> dTDP-4-dehydro-beta-L-rhamnose + NADPH + H+ (R02777, EC 1.1.1.133). Catalysed by dTDP-4-dehydrorhamnose reductase: JMUB5056_2134.

Glycogen biosynthesis, glucose-1P => glycogen/starch (module M00854, complete in this genome)
1) D-Glucose 1-phosphate <=> UDP-glucose. UTP + D-Glucose 1-phosphate <=> Diphosphate + UDP-glucose (R00289, EC 2.7.7.9). Catalysed by UTP--glucose-1-phosphate uridylyltransferase: JMUB5056_1138.
2) UDP-glucose <=> Amylose. Reaction R00292.
3) From the substrate of step 1: D-Glucose 1-phosphate <=> ADP-glucose. ATP + D-Glucose 1-phosphate <=> Diphosphate + ADP-glucose (R00948, EC 2.7.7.27). Catalysed by glucose-1-phosphate adenylyltransferase: JMUB5056_2067.
4) ADP-glucose <=> Amylose. ADP-glucose + Amylose <=> ADP + Amylose (R02421, EC 2.4.1.21). Catalysed by starch synthase: JMUB5056_2068.
5) Amylose <=> Starch (R02110, EC 2.4.1.18). Catalysed by 1,4-alpha-glucan branching enzyme: JMUB5056_0390.

C10-C20 isoprenoid biosynthesis, bacteria (module M00364, complete in this genome)
1) Dimethylallyl diphosphate + Isopentenyl diphosphate <=> Geranyl diphosphate. Dimethylallyl diphosphate + Isopentenyl diphosphate <=> Diphosphate + Geranyl diphosphate (R01658, EC 2.5.1.1). Catalysed by geranylgeranyl diphosphate synthase, type II: JMUB5056_1631.
2) Geranyl diphosphate + Isopentenyl diphosphate <=> trans,trans-Farnesyl diphosphate. Geranyl diphosphate + Isopentenyl diphosphate <=> Diphosphate + trans,trans-Farnesyl diphosphate (R02003, EC 2.5.1.10). Catalysed by geranylgeranyl diphosphate synthase, type II: JMUB5056_1631.
3) trans,trans-Farnesyl diphosphate + Isopentenyl diphosphate <=> Geranylgeranyl diphosphate. trans,trans-Farnesyl diphosphate + Isopentenyl diphosphate <=> Diphosphate + Geranylgeranyl diphosphate (R02061, EC 2.5.1.29). Catalysed by geranylgeranyl diphosphate synthase, type II: JMUB5056_1631.

Proline biosynthesis, glutamate => proline (module M00015, complete in this genome)
1) L-Glutamate <=> L-Glutamyl 5-phosphate. ATP + L-Glutamate <=> ADP + L-Glutamyl 5-phosphate (R00239, EC 2.7.2.11). Catalysed by glutamate 5-kinase: JMUB5056_1568.
2) L-Glutamyl 5-phosphate <=> L-Glutamate 5-semialdehyde. L-Glutamate 5-semialdehyde + Orthophosphate + NADP+ <=> L-Glutamyl 5-phosphate + NADPH + H+ (R03313, EC 1.2.1.41). Catalysed by glutamate-5-semialdehyde dehydrogenase: proA (JMUB5056_1566).
3) L-Glutamate 5-semialdehyde <=> (S)-1-Pyrroline-5-carboxylate. L-Glutamate 5-semialdehyde <=> (S)-1-Pyrroline-5-carboxylate + H2O (R03314). Non-enzymatic.
4) (S)-1-Pyrroline-5-carboxylate <=> L-Proline. L-Proline + NADP+ <=> (S)-1-Pyrroline-5-carboxylate + NADPH + H+ (R01251, EC 1.5.1.2). Catalysed by pyrroline-5-carboxylate reductase: JMUB5056_1444.

Cysteine biosynthesis, serine => cysteine (module M00021, complete in this genome)
1) L-Serine <=> O-Acetyl-L-serine. L-Serine + Acetyl-CoA <=> O-Acetyl-L-serine + CoA (R00586, EC 2.3.1.30). Catalysed by serine O-acetyltransferase: JMUB5056_2157.
2) O-Acetyl-L-serine + Hydrogen sulfide <=> L-Cysteine. O-Acetyl-L-serine + Hydrogen sulfide <=> L-Cysteine + Acetate (R00897, EC 2.5.1.47). Catalysed by cysteine synthase: JMUB5056_2156.

Phosphate acetyltransferase-acetate kinase pathway, acetyl-CoA => acetate (module M00579, complete in this genome)
1) Acetyl-CoA <=> Acetyl phosphate. Acetyl-CoA + Orthophosphate <=> CoA + Acetyl phosphate (R00230, EC 2.3.1.8). Catalysed by phosphate acetyltransferase: JMUB5056_0192; putative phosphotransacetylase: JMUB5056_0039.
2) Acetyl phosphate <=> Acetate. ATP + Acetate <=> ADP + Acetyl phosphate (R00315, EC 2.7.2.1). Catalysed by acetate kinase: JMUB5056_0193.

De novo purine biosynthesis, PRPP + glutamine => IMP (module M00048, partly present)
1) 5-Phospho-alpha-D-ribose 1-diphosphate + L-Glutamine <=> 5-Phosphoribosylamine. 5-Phosphoribosylamine + Diphosphate + L-Glutamate <=> L-Glutamine + 5-Phospho-alpha-D-ribose 1-diphosphate + H2O (R01072, EC 2.4.2.14). Catalysed by amidophosphoribosyltransferase: purF (JMUB5056_0739).
2) 5-Phosphoribosylamine <=> 5'-Phosphoribosylglycinamide. ATP + 5-Phosphoribosylamine + Glycine <=> ADP + Orthophosphate + 5'-Phosphoribosylglycinamide (R04144, EC 6.3.4.13). Catalysed by phosphoribosylamine---glycine ligase: JMUB5056_0790.
3) 5'-Phosphoribosylglycinamide <=> 5'-Phosphoribosyl-N-formylglycinamide. 10-Formyltetrahydrofolate + 5'-Phosphoribosylglycinamide <=> Tetrahydrofolate + 5'-Phosphoribosyl-N-formylglycinamide (R04325, EC 2.1.2.2). Catalysed by phosphoribosylglycinamide formyltransferase 1: JMUB5056_0742.
4) 5'-Phosphoribosyl-N-formylglycinamide <=> 2-(Formamido)-N1-(5'-phosphoribosyl)acetamidine. ATP + 5'-Phosphoribosyl-N-formylglycinamide + L-Glutamine + H2O <=> ADP + Orthophosphate + 2-(Formamido)-N1-(5'-phosphoribosyl)acetamidine + L-Glutamate (R04463, EC 6.3.5.3). Catalysed by phosphoribosylformylglycinamidine synthase: JMUB5056_0734.
5) 2-(Formamido)-N1-(5'-phosphoribosyl)acetamidine <=> Aminoimidazole ribotide. ATP + 2-(Formamido)-N1-(5'-phosphoribosyl)acetamidine <=> ADP + Orthophosphate + Aminoimidazole ribotide (R04208, EC 6.3.3.1). Catalysed by phosphoribosylformylglycinamidine cyclo-ligase: JMUB5056_0741.
6) Aminoimidazole ribotide <=> 5-Carboxyamino-1-(5-phospho-D-ribosyl)imidazole. Reaction R07404.
7) 5-Carboxyamino-1-(5-phospho-D-ribosyl)imidazole <=> 1-(5-Phospho-D-ribosyl)-5-amino-4-imidazolecarboxylate (R07405, EC 5.4.99.18). Catalysed by 5-(carboxyamino)imidazole ribonucleotide mutase: JMUB5056_0736.
8) 1-(5-Phospho-D-ribosyl)-5-amino-4-imidazolecarboxylate <=> 1-(5'-Phosphoribosyl)-5-amino-4-(N-succinocarboxamide)-imidazole. ATP + 1-(5-Phospho-D-ribosyl)-5-amino-4-imidazolecarboxylate + L-Aspartate <=> ADP + Orthophosphate + 1-(5'-Phosphoribosyl)-5-amino-4-(N-succinocarboxamide)-imidazole (R04591, EC 6.3.2.6). Catalysed by phosphoribosylaminoimidazole-succinocarboxamide synthase: JMUB5056_0738.
9) 1-(5'-Phosphoribosyl)-5-amino-4-(N-succinocarboxamide)-imidazole <=> 1-(5'-Phosphoribosyl)-5-amino-4-imidazolecarboxamide. 1-(5'-Phosphoribosyl)-5-amino-4-(N-succinocarboxamide)-imidazole <=> Fumarate + 1-(5'-Phosphoribosyl)-5-amino-4-imidazolecarboxamide (R04559, EC 4.3.2.2). Catalysed by adenylosuccinate lyase: JMUB5056_1460.
10) 1-(5'-Phosphoribosyl)-5-amino-4-imidazolecarboxamide <=> 1-(5'-Phosphoribosyl)-5-formamido-4-imidazolecarboxamide. 10-Formyltetrahydrofolate + 1-(5'-Phosphoribosyl)-5-amino-4-imidazolecarboxamide <=> Tetrahydrofolate + 1-(5'-Phosphoribosyl)-5-formamido-4-imidazolecarboxamide (R04560, EC 2.1.2.3). Catalysed by phosphoribosylaminoimidazolecarboxamide formyltransferase / IMP cyclohydrolase: purH (JMUB5056_0781).
11) 1-(5'-Phosphoribosyl)-5-formamido-4-imidazolecarboxamide <=> IMP. IMP + H2O <=> 1-(5'-Phosphoribosyl)-5-formamido-4-imidazolecarboxamide (R01127, EC 3.5.4.10). Catalysed by phosphoribosylaminoimidazolecarboxamide formyltransferase / IMP cyclohydrolase: purH.

Lysine biosynthesis, acetyl-DAP pathway, aspartate => lysine (module M00525, partly present)
1) L-Aspartate <=> 4-Phospho-L-aspartate. Reaction R00480 (JMUB5056_0921, JMUB5056_1360), as in step 1 of module M00018.
2) 4-Phospho-L-aspartate <=> L-Aspartate 4-semialdehyde. Reaction R02291 (JMUB5056_0684), as in step 2 of module M00018.
3) L-Aspartate 4-semialdehyde <=> (2S,4S)-4-Hydroxy-2,3,4,5-tetrahydrodipicolinate. L-Aspartate 4-semialdehyde + Pyruvate <=> (2S,4S)-4-Hydroxy-2,3,4,5-tetrahydrodipicolinate + H2O (R10147, EC 4.3.3.7). Catalysed by 4-hydroxy-tetrahydrodipicolinate synthase: JMUB5056_0923.
4) (2S,4S)-4-Hydroxy-2,3,4,5-tetrahydrodipicolinate <=> 2,3,4,5-Tetrahydrodipicolinate. 2,3,4,5-Tetrahydrodipicolinate + NAD+ + H2O <=> (2S,4S)-4-Hydroxy-2,3,4,5-tetrahydrodipicolinate + NADH + H+ (R04198, EC 1.17.1.8). Catalysed by 4-hydroxy-tetrahydrodipicolinate reductase: JMUB5056_0622. Alternatively: 2,3,4,5-Tetrahydrodipicolinate + NADP+ + H2O <=> (2S,4S)-4-Hydroxy-2,3,4,5-tetrahydrodipicolinate + NADPH + H+ (R04199, EC 1.17.1.8). Catalysed by 4-hydroxy-tetrahydrodipicolinate reductase: JMUB5056_0622.
5) 2,3,4,5-Tetrahydrodipicolinate <=> N-Acetyl-L-2-amino-6-oxopimelate. 2,3,4,5-Tetrahydrodipicolinate + Acetyl-CoA + H2O <=> N-Acetyl-L-2-amino-6-oxopimelate + CoA (R04364, EC 2.3.1.89). Catalysed by tetrahydrodipicolinate N-acetyltransferase: JMUB5056_0378.
6) N-Acetyl-L-2-amino-6-oxopimelate <=> N6-Acetyl-LL-2,6-diaminoheptanedioate. N6-Acetyl-LL-2,6-diaminoheptanedioate + 2-Oxoglutarate <=> N-Acetyl-L-2-amino-6-oxopimelate + L-Glutamate (R04467, EC 2.6.1.-). Catalysed by aminotransferase: JMUB5056_0700.
7) N6-Acetyl-LL-2,6-diaminoheptanedioate <=> LL-2,6-Diaminoheptanedioate. Reaction R02733.
8) LL-2,6-Diaminoheptanedioate <=> meso-2,6-Diaminoheptanedioate (R02735, EC 5.1.1.7). Catalysed by diaminopimelate epimerase: JMUB5056_0922.
9) meso-2,6-Diaminoheptanedioate <=> L-Lysine. meso-2,6-Diaminoheptanedioate <=> L-Lysine + CO2 (R00451, EC 4.1.1.20). Catalysed by diaminopimelate decarboxylase: JMUB5056_0920.

Reductive pentose phosphate cycle (Calvin cycle) (module M00165, partly present)
1) CO2 + D-Ribulose 1,5-bisphosphate <=> 3-Phospho-D-glycerate. Reaction R00024.
2) 3-Phospho-D-glycerate <=> 3-Phospho-D-glyceroyl phosphate. Reaction R01512 (JMUB5056_2092), as in step 7 of module M00001.
3) 3-Phospho-D-glyceroyl phosphate <=> D-Glyceraldehyde 3-phosphate. Reaction R01061 (JMUB5056_0058), as in step 6 of module M00001.
4) D-Glyceraldehyde 3-phosphate <=> Glycerone phosphate. Reaction R01015 (JMUB5056_1872), as in step 5 of module M00001.
5) D-Glyceraldehyde 3-phosphate + Glycerone phosphate <=> D-Fructose 1,6-bisphosphate. Reaction R01068 (fda, JMUB5056_0227), as in step 4 of module M00001.
6) D-Fructose 1,6-bisphosphate <=> D-Fructose 6-phosphate. Reaction R00762.
7) D-Fructose 6-phosphate + D-Glyceraldehyde 3-phosphate <=> D-Erythrose 4-phosphate + D-Xylulose 5-phosphate (R01067, EC 2.2.1.1). Catalysed by transketolase: JMUB5056_1908, JMUB5056_1909, JMUB5056_1973, JMUB5056_1974.
8) D-Erythrose 4-phosphate + Glycerone phosphate <=> Sedoheptulose 1,7-bisphosphate. Sedoheptulose 1,7-bisphosphate <=> Glycerone phosphate + D-Erythrose 4-phosphate (R01829, EC 4.1.2.13). Catalysed by fructose-bisphosphate aldolase, class I: fda; fructose-bisphosphate aldolase, class II: JMUB5056_0227.
9) From the product of step 7: D-Erythrose 4-phosphate + D-Fructose 6-phosphate <=> Sedoheptulose 7-phosphate + D-Glyceraldehyde 3-phosphate. Reaction R08575.
10) From the product of step 8: Sedoheptulose 1,7-bisphosphate <=> Sedoheptulose 7-phosphate. Reaction R01845.
11) Sedoheptulose 7-phosphate + D-Glyceraldehyde 3-phosphate <=> D-Ribose 5-phosphate + D-Xylulose 5-phosphate (R01641, EC 2.2.1.1). Catalysed by transketolase: JMUB5056_1908, JMUB5056_1909, JMUB5056_1973, JMUB5056_1974.
12) D-Ribose 5-phosphate <=> D-Ribulose 5-phosphate (R01056, EC 5.3.1.6). Catalysed by ribose 5-phosphate isomerase B: JMUB5056_0969.
13) From the product of step 11: D-Xylulose 5-phosphate <=> D-Ribulose 5-phosphate. D-Ribulose 5-phosphate <=> D-Xylulose 5-phosphate (R01529, EC 5.1.3.1). Catalysed by ribulose-phosphate 3-epimerase: JMUB5056_0234.
14) D-Ribulose 5-phosphate <=> D-Ribulose 1,5-bisphosphate. Reaction R01523.

Riboflavin biosynthesis, plants and bacteria, GTP => riboflavin/FMN/FAD (module M00125, partly present)
1) GTP <=> 2,5-Diamino-6-(5-phospho-D-ribosylamino)pyrimidin-4(3H)-one. GTP + 4 H2O <=> Formate + 2,5-Diamino-6-(5-phospho-D-ribosylamino)pyrimidin-4(3H)-one + 2 Orthophosphate (R00425, EC 3.5.4.25). Catalysed by 3,4-dihydroxy 2-butanone 4-phosphate synthase / GTP cyclohydrolase II: JMUB5056_0688.
2) 2,5-Diamino-6-(5-phospho-D-ribosylamino)pyrimidin-4(3H)-one <=> 5-Amino-6-(5'-phosphoribosylamino)uracil. 2,5-Diamino-6-(5-phospho-D-ribosylamino)pyrimidin-4(3H)-one + H2O <=> 5-Amino-6-(5'-phosphoribosylamino)uracil + Ammonia (R03459, EC 3.5.4.26). Catalysed by diaminohydroxyphosphoribosylaminopyrimidine deaminase / 5-amino-6-(5-phosphoribosylamino)uracil reductase: JMUB5056_0690.
3) 5-Amino-6-(5'-phosphoribosylamino)uracil <=> 5-Amino-6-(5'-phospho-D-ribitylamino)uracil. 5-Amino-6-(5'-phospho-D-ribitylamino)uracil + NADP+ <=> 5-Amino-6-(5'-phosphoribosylamino)uracil + NADPH + H+ (R03458, EC 1.1.1.193). Catalysed by diaminohydroxyphosphoribosylaminopyrimidine deaminase / 5-amino-6-(5-phosphoribosylamino)uracil reductase: JMUB5056_0690.
4) 5-Amino-6-(5'-phospho-D-ribitylamino)uracil <=> 5-Amino-6-(1-D-ribitylamino)uracil. Reaction R07280.
5) New starting compound: D-Ribulose 5-phosphate <=> L-3,4-Dihydroxybutan-2-one 4-phosphate. D-Ribulose 5-phosphate <=> L-3,4-Dihydroxybutan-2-one 4-phosphate + Formate (R07281, EC 4.1.99.12). Catalysed by 3,4-dihydroxy 2-butanone 4-phosphate synthase / GTP cyclohydrolase II: JMUB5056_0688.
6) 5-Amino-6-(1-D-ribitylamino)uracil + L-3,4-Dihydroxybutan-2-one 4-phosphate <=> 6,7-Dimethyl-8-(D-ribityl)lumazine. 5-Amino-6-(1-D-ribitylamino)uracil + L-3,4-Dihydroxybutan-2-one 4-phosphate <=> 6,7-Dimethyl-8-(D-ribityl)lumazine + 2 H2O + Orthophosphate (R04457, EC 2.5.1.78). Catalysed by 6,7-dimethyl-8-ribityllumazine synthase: ribH (JMUB5056_0691).
7) 6,7-Dimethyl-8-(D-ribityl)lumazine <=> Riboflavin. 2 6,7-Dimethyl-8-(D-ribityl)lumazine <=> Riboflavin + 5-Amino-6-(1-D-ribitylamino)uracil (R00066, EC 2.5.1.9). Catalysed by riboflavin synthase: JMUB5056_0689.
8) Riboflavin <=> FMN. ATP + Riboflavin <=> ADP + FMN (R00549, EC 2.7.1.26). Catalysed by riboflavin kinase / FMN adenylyltransferase: JMUB5056_1115.
9) FMN <=> FAD. ATP + FMN <=> Diphosphate + FAD (R00161, EC 2.7.7.2). Catalysed by riboflavin kinase / FMN adenylyltransferase: JMUB5056_1115.

Methionine biosynthesis, aspartate => homoserine => methionine (module M00017, partly present)
1) L-Aspartate <=> 4-Phospho-L-aspartate. Reaction R00480 (JMUB5056_0921, JMUB5056_1360), as in step 1 of module M00018.
2) 4-Phospho-L-aspartate <=> L-Aspartate 4-semialdehyde. Reaction R02291 (JMUB5056_0684), as in step 2 of module M00018.
3) L-Aspartate 4-semialdehyde <=> L-Homoserine. Reaction R01773 (JMUB5056_1359), as in step 3 of module M00018. Alternatively: Reaction R01775 (JMUB5056_1359), as in step 3 of module M00018.
4) L-Homoserine <=> O-Succinyl-L-homoserine. Succinyl-CoA + L-Homoserine <=> CoA + O-Succinyl-L-homoserine (R01777, EC 2.3.1.46). Catalysed by homoserine O-succinyltransferase/O-acetyltransferase: JMUB5056_1175.
5) O-Succinyl-L-homoserine <=> L-Cystathionine. Reaction R03260.
6) From the product of step 3: L-Homoserine <=> O-Phospho-L-homoserine. Reaction R01771 (JMUB5056_0987), as in step 4 of module M00018.
7) O-Phospho-L-homoserine <=> L-Cystathionine. Reaction R13363.
8) L-Cystathionine <=> L-Homocysteine. L-Cystathionine + H2O <=> L-Homocysteine + Ammonia + Pyruvate (R01286, EC 4.4.1.13). Catalysed by cysteine-S-conjugate beta-lyase: JMUB5056_1387; cysteine-S-conjugate beta-lyase: JMUB5056_0259, JMUB5056_1773.
9) L-Homocysteine <=> L-Methionine. 5-Methyltetrahydrofolate + L-Homocysteine <=> Tetrahydrofolate + L-Methionine (R00946, EC 2.1.1.13). Catalysed by 5-methyltetrahydrofolate--homocysteine methyltransferase: JMUB5056_1056.

KDO2-lipid A biosynthesis, Raetz pathway, LpxL-LpxM type (module M00060, partly present)
1) UDP-N-acetyl-alpha-D-glucosamine <=> UDP-3-O-(3-hydroxytetradecanoyl)-N-acetylglucosamine. (3R)-3-Hydroxytetradecanoyl-[acyl-carrier protein] + UDP-N-acetyl-alpha-D-glucosamine <=> Acyl-carrier protein + UDP-3-O-(3-hydroxytetradecanoyl)-N-acetylglucosamine (R04567, EC 2.3.1.129). Catalysed by UDP-N-acetylglucosamine acyltransferase: JMUB5056_1186.
2) UDP-3-O-(3-hydroxytetradecanoyl)-N-acetylglucosamine <=> UDP-3-O-(3-hydroxytetradecanoyl)-D-glucosamine. UDP-3-O-(3-hydroxytetradecanoyl)-N-acetylglucosamine + H2O <=> UDP-3-O-(3-hydroxytetradecanoyl)-D-glucosamine + Acetate (R04587, EC 3.5.1.108). Catalysed by UDP-3-O-[3-hydroxymyristoyl] N-acetylglucosamine deacetylase: lpxC (JMUB5056_1188).
3) UDP-3-O-(3-hydroxytetradecanoyl)-D-glucosamine <=> UDP-2,3-bis(3-hydroxytetradecanoyl)glucosamine. UDP-3-O-(3-hydroxytetradecanoyl)-D-glucosamine + (3R)-3-Hydroxytetradecanoyl-[acyl-carrier protein] <=> UDP-2,3-bis(3-hydroxytetradecanoyl)glucosamine + Acyl-carrier protein (R04550, EC 2.3.1.191). Catalysed by UDP-3-O-[3-hydroxymyristoyl] glucosamine N-acyltransferase: JMUB5056_1888.
4) UDP-2,3-bis(3-hydroxytetradecanoyl)glucosamine <=> Lipid X. UDP-2,3-bis(3-hydroxytetradecanoyl)glucosamine + H2O <=> UMP + Lipid X (R04549, EC 3.6.1.54). Catalysed by UDP-2,3-diacylglucosamine hydrolase: JMUB5056_1185.
5) UDP-2,3-bis(3-hydroxytetradecanoyl)glucosamine + Lipid X <=> Lipid A disaccharide. UDP-2,3-bis(3-hydroxytetradecanoyl)glucosamine + Lipid X <=> UDP + Lipid A disaccharide (R04606, EC 2.4.1.182). Catalysed by lipid-A-disaccharide synthase: JMUB5056_1183.
6) Lipid A disaccharide <=> 2,3,2'3'-Tetrakis(3-hydroxytetradecanoyl)-D-glucosaminyl-1,6-beta-D-glucosamine 1,4'-bisphosphate. ATP + Lipid A disaccharide <=> ADP + 2,3,2'3'-Tetrakis(3-hydroxytetradecanoyl)-D-glucosaminyl-1,6-beta-D-glucosamine 1,4'-bisphosphate (R04657, EC 2.7.1.130). Catalysed by tetraacyldisaccharide 4'-kinase: JMUB5056_0222.
7) 2,3,2'3'-Tetrakis(3-hydroxytetradecanoyl)-D-glucosaminyl-1,6-beta-D-glucosamine 1,4'-bisphosphate <=> 3-Deoxy-D-manno-octulosonyl-lipid IV(A). Reaction R04658.
8) 3-Deoxy-D-manno-octulosonyl-lipid IV(A) <=> KDO2-lipid IVA. Reaction R05074.
9) KDO2-lipid IVA <=> Lauroyl-KDO2-lipid IV(A). Dodecanoyl-[acyl-carrier protein] + KDO2-lipid IVA <=> Lauroyl-KDO2-lipid IV(A) + Acyl-carrier protein (R05146, EC 2.3.1.241). Catalysed by Kdo2-lipid IVA lauroyltransferase/acyltransferase: JMUB5056_0670.
10) Lauroyl-KDO2-lipid IV(A) <=> KDO2-lipid A. Reaction R05075.

Siroheme biosynthesis, glutamyl-tRNA => siroheme (module M00846, partly present)
1) L-Glutamyl-tRNA(Glu) <=> (S)-4-Amino-5-oxopentanoate. L-Glutamyl-tRNA(Glu) + NADPH + H+ <=> (S)-4-Amino-5-oxopentanoate + tRNA(Glu) + NADP+ (R04109, EC 1.2.1.70). Catalysed by glutamyl-tRNA reductase: JMUB5056_2211.
2) (S)-4-Amino-5-oxopentanoate <=> 5-Aminolevulinate. 5-Aminolevulinate <=> (S)-4-Amino-5-oxopentanoate (R02272, EC 5.4.3.8). Catalysed by glutamate-1-semialdehyde 2,1-aminomutase: JMUB5056_0449.
3) 5-Aminolevulinate <=> Porphobilinogen. 2 5-Aminolevulinate <=> Porphobilinogen + 2 H2O (R00036, EC 4.2.1.24). Catalysed by porphobilinogen synthase: JMUB5056_1824.
4) Porphobilinogen <=> Hydroxymethylbilane. 4 Porphobilinogen + H2O <=> Hydroxymethylbilane + 4 Ammonia (R00084, EC 2.5.1.61). Catalysed by hydroxymethylbilane synthase: hemC (JMUB5056_2210).
5) Hydroxymethylbilane <=> Uroporphyrinogen III. Hydroxymethylbilane <=> Uroporphyrinogen III + H2O (R03165, EC 4.2.1.75). Catalysed by uroporphyrinogen III methyltransferase / synthase: JMUB5056_2209.
6) Uroporphyrinogen III <=> Precorrin 2. Reaction R03194 (JMUB5056_2209), as in step 1 of module M00924.
7) Precorrin 2 <=> Sirohydrochlorin. Reaction R03947 (JMUB5056_1823), as in step 2 of module M00924.
8) Sirohydrochlorin <=> Siroheme. Reaction R02864.

Cobalamin biosynthesis, aerobic, uroporphyrinogen III => precorrin 2 => cobyrinate a,c-diamide (module M00925, partly present)
1) Uroporphyrinogen III <=> Precorrin 2. Reaction R03194 (JMUB5056_2209), as in step 1 of module M00924.
2) Precorrin 2 <=> Precorrin 3A. S-Adenosyl-L-methionine + Precorrin 2 <=> S-Adenosyl-L-homocysteine + Precorrin 3A + H+ (R03948, EC 2.1.1.130). Catalysed by precorrin-2/cobalt-factor-2 C20-methyltransferase: JMUB5056_2177.
3) Precorrin 3A <=> Precorrin 3B. Reaction R05217.
4) Precorrin 3B <=> Precorrin 4. S-Adenosyl-L-methionine + Precorrin 3B <=> S-Adenosyl-L-homocysteine + Precorrin 4 (R05180, EC 2.1.1.131). Catalysed by precorrin-3B C17-methyltransferase / cobalt-factor III methyltransferase: JMUB5056_1834.
5) Precorrin 4 <=> Precorrin 5. S-Adenosyl-L-methionine + Precorrin 4 <=> S-Adenosyl-L-homocysteine + Precorrin 5 (R05181, EC 2.1.1.133). Catalysed by precorrin-4/cobalt-precorrin-4 C11-methyltransferase: JMUB5056_2174.
6) Precorrin 5 <=> Precorrin 6X. Reaction R05219.
7) Precorrin 6X <=> Precorrin 6Y. Precorrin 6Y + NADP+ <=> Precorrin 6X + NADPH + H+ (R05150, EC 1.3.1.54). Catalysed by precorrin-6A/cobalt-precorrin-6A reductase: JMUB5056_1986.
8) Precorrin 6Y <=> Precorrin 8X. Reaction R05149.
9) Precorrin 8X <=> Hydrogenobyrinate (R05177, EC 5.4.99.61). Catalysed by precorrin-8X/cobalt-precorrin-8 methylmutase: JMUB5056_2179.
10) Hydrogenobyrinate <=> Hydrogenobyrinate a,c diamide. Hydrogenobyrinate + 2 L-Glutamine + 2 ATP + 2 H2O <=> Hydrogenobyrinate a,c diamide + 2 Orthophosphate + 2 L-Glutamate + 2 ADP (R05224, EC 6.3.5.9). Catalysed by cobyrinic acid a,c-diamide synthase: JMUB5056_2180.
11) Hydrogenobyrinate a,c diamide <=> Cob(II)yrinate a,c diamide. Reaction R05227.

Shikimate pathway, phosphoenolpyruvate + erythrose-4P => chorismate (module M00022, partly present)
1) Phosphoenolpyruvate + D-Erythrose 4-phosphate <=> 2-Dehydro-3-deoxy-D-arabino-heptonate 7-phosphate. Phosphoenolpyruvate + D-Erythrose 4-phosphate + H2O <=> 2-Dehydro-3-deoxy-D-arabino-heptonate 7-phosphate + Orthophosphate (R01826, EC 2.5.1.54). Catalysed by 3-deoxy-7-phosphoheptulonate synthase: JMUB5056_0394.
2) 2-Dehydro-3-deoxy-D-arabino-heptonate 7-phosphate <=> 3-Dehydroquinate. 2-Dehydro-3-deoxy-D-arabino-heptonate 7-phosphate <=> 3-Dehydroquinate + Orthophosphate (R03083, EC 4.2.3.4). Catalysed by 3-dehydroquinate synthase: JMUB5056_0398.
3) 3-Dehydroquinate <=> 3-Dehydroshikimate. 3-Dehydroquinate <=> 3-Dehydroshikimate + H2O (R03084, EC 4.2.1.10). Catalysed by 3-dehydroquinate dehydratase II: JMUB5056_1466.
4) 3-Dehydroshikimate <=> Shikimate. Reaction R02413.
5) Shikimate <=> Shikimate 3-phosphate. ATP + Shikimate <=> ADP + Shikimate 3-phosphate (R02412, EC 2.7.1.71). Catalysed by shikimate kinase: JMUB5056_1467.
6) Shikimate 3-phosphate <=> 5-O-(1-Carboxyvinyl)-3-phosphoshikimate. Phosphoenolpyruvate + Shikimate 3-phosphate <=> Orthophosphate + 5-O-(1-Carboxyvinyl)-3-phosphoshikimate (R03460, EC 2.5.1.19). Catalysed by 3-phosphoshikimate 1-carboxyvinyltransferase: JMUB5056_0402.
7) 5-O-(1-Carboxyvinyl)-3-phosphoshikimate <=> Chorismate. 5-O-(1-Carboxyvinyl)-3-phosphoshikimate <=> Chorismate + Orthophosphate (R01714, EC 4.2.3.5). Catalysed by chorismate synthase: JMUB5056_0404.

De novo pyrimidine biosynthesis, glutamine (+ PRPP) => UMP (module M00051, partly present)
1) L-Glutamine <=> Carbamoyl phosphate. 2 ATP + L-Glutamine + HCO3- + H2O <=> 2 ADP + Orthophosphate + L-Glutamate + Carbamoyl phosphate (R00575, EC 6.3.5.5). Catalysed by carbamoyl-phosphate synthase large subunit: carB (JMUB5056_0707); carbamoyl-phosphate synthase small subunit: JMUB5056_0706.
2) Carbamoyl phosphate <=> N-Carbamoyl-L-aspartate. Carbamoyl phosphate + L-Aspartate <=> Orthophosphate + N-Carbamoyl-L-aspartate (R01397, EC 2.1.3.2). Catalysed by aspartate carbamoyltransferase catalytic subunit: JMUB5056_1355.
3) N-Carbamoyl-L-aspartate <=> (S)-Dihydroorotate. (S)-Dihydroorotate + H2O <=> N-Carbamoyl-L-aspartate (R01993, EC 3.5.2.3). Catalysed by dihydroorotase: JMUB5056_1351.
4) (S)-Dihydroorotate <=> Orotate. (S)-Dihydroorotate + Fumarate <=> Orotate + Succinate (R01867, EC 1.3.98.1). Catalysed by dihydroorotate dehydrogenase (fumarate): JMUB5056_0280.
5) Orotate + 5-Phospho-alpha-D-ribose 1-diphosphate <=> Orotidine 5'-phosphate. Orotidine 5'-phosphate + Diphosphate <=> Orotate + 5-Phospho-alpha-D-ribose 1-diphosphate (R01870, EC 2.4.2.10). Catalysed by orotate phosphoribosyltransferase: JMUB5056_1350.
6) Orotidine 5'-phosphate <=> UMP. Orotidine 5'-phosphate <=> UMP + CO2 (R00965, EC 4.1.1.23). Catalysed by orotidine-5'-phosphate decarboxylase: JMUB5056_1353.

Pimeloyl-ACP biosynthesis, BioC-BioH pathway, malonyl-ACP => pimeloyl-ACP (module M00572, partly present)
1) Malonyl-[acyl-carrier protein] <=> Malonyl-[acp] methyl ester. Reaction R09543.
2) Malonyl-[acp] methyl ester <=> 3-Ketoglutaryl-[acp] methyl ester. Malonyl-[acp] methyl ester + Malonyl-[acyl-carrier protein] <=> 3-Ketoglutaryl-[acp] methyl ester + CO2 + Acyl-carrier protein (R10115, EC 2.3.1.179). Catalysed by 3-oxoacyl-[acyl-carrier-protein] synthase II: JMUB5056_1404.
3) 3-Ketoglutaryl-[acp] methyl ester <=> 3-Hydroxyglutaryl-[acp] methyl ester. 3-Ketoglutaryl-[acp] methyl ester + NADPH + H+ <=> 3-Hydroxyglutaryl-[acp] methyl ester + NADP+ (R10116, EC 1.1.1.100). Catalysed by 3-oxoacyl-[acyl-carrier protein] reductase: JMUB5056_0517, JMUB5056_1816.
4) 3-Hydroxyglutaryl-[acp] methyl ester <=> Enoylglutaryl-[acp] methyl ester. 3-Hydroxyglutaryl-[acp] methyl ester <=> Enoylglutaryl-[acp] methyl ester + H2O (R10117, EC 4.2.1.59). Catalysed by 3-hydroxyacyl-[acyl-carrier-protein] dehydratase: JMUB5056_1187.
5) Enoylglutaryl-[acp] methyl ester <=> Glutaryl-[acp] methyl ester. Reaction R10118.
6) Glutaryl-[acp] methyl ester <=> 3-Ketopimeloyl-[acp] methyl ester. Glutaryl-[acp] methyl ester + Malonyl-[acyl-carrier protein] <=> 3-Ketopimeloyl-[acp] methyl ester + CO2 + Acyl-carrier protein (R10119, EC 2.3.1.179). Catalysed by 3-oxoacyl-[acyl-carrier-protein] synthase II: JMUB5056_1404.
7) 3-Ketopimeloyl-[acp] methyl ester <=> 3-Hydroxypimeloyl-[acp] methyl ester. 3-Ketopimeloyl-[acp] methyl ester + NADPH + H+ <=> 3-Hydroxypimeloyl-[acp] methyl ester + NADP+ (R10120, EC 1.1.1.100). Catalysed by 3-oxoacyl-[acyl-carrier protein] reductase: JMUB5056_0517, JMUB5056_1816.
8) 3-Hydroxypimeloyl-[acp] methyl ester <=> Enoylpimeloyl-[acp] methyl ester. 3-Hydroxypimeloyl-[acp] methyl ester <=> Enoylpimeloyl-[acp] methyl ester + H2O (R10121, EC 4.2.1.59). Catalysed by 3-hydroxyacyl-[acyl-carrier-protein] dehydratase: JMUB5056_1187.
9) Enoylpimeloyl-[acp] methyl ester <=> Pimeloyl-[acyl-carrier protein] methyl ester. Reaction R10122.
10) Pimeloyl-[acyl-carrier protein] methyl ester <=> Pimeloyl-[acyl-carrier protein]. Reaction R09725.

Guanine ribonucleotide biosynthesis, IMP => GDP,GTP (module M00050, partly present)
1) IMP <=> Xanthosine 5'-phosphate. IMP + NAD+ + H2O <=> Xanthosine 5'-phosphate + NADH + H+ (R01130, EC 1.1.1.205). Catalysed by IMP dehydrogenase: JMUB5056_0518.
2) Xanthosine 5'-phosphate <=> GMP. ATP + Xanthosine 5'-phosphate + Ammonia <=> AMP + Diphosphate + GMP (R01230, EC 6.3.5.2). Catalysed by GMP synthase (glutamine-hydrolysing): JMUB5056_1914, JMUB5056_1939. Alternatively: ATP + Xanthosine 5'-phosphate + L-Glutamine + H2O <=> AMP + Diphosphate + GMP + L-Glutamate (R01231, EC 6.3.5.2). Catalysed by GMP synthase (glutamine-hydrolysing): JMUB5056_1914, JMUB5056_1939.
3) GMP <=> GDP. ATP + GMP <=> ADP + GDP (R00332, EC 2.7.4.8). Catalysed by guanylate kinase: gmk (JMUB5056_0318).
4) GDP <=> GTP. Reaction R00330.

Deoxyribonucleotide biosynthesis, ADP/GDP/CDP/UDP => dATP/dGTP/dCTP/dUTP (module M00053, partly present)
1) ADP <=> dADP. dADP + Thioredoxin disulfide + H2O <=> Thioredoxin + ADP (R02017, EC 1.17.4.1). Catalysed by ribonucleoside-diphosphate reductase alpha chain: JMUB5056_1059; ribonucleoside-diphosphate reductase beta chain: JMUB5056_1063.
2) dADP <=> dATP. Reaction R01137.
3) New starting compound: GDP <=> dGDP. dGDP + Thioredoxin disulfide + H2O <=> GDP + Thioredoxin (R02019, EC 1.17.4.1). Catalysed by ribonucleoside-diphosphate reductase alpha chain: JMUB5056_1059; ribonucleoside-diphosphate reductase beta chain: JMUB5056_1063.
4) dGDP <=> dGTP. Reaction R01857.
5) New starting compound: CDP <=> dCDP. dCDP + Thioredoxin disulfide + H2O <=> Thioredoxin + CDP (R02024, EC 1.17.4.1). Catalysed by ribonucleoside-diphosphate reductase alpha chain: JMUB5056_1059; ribonucleoside-diphosphate reductase beta chain: JMUB5056_1063.
6) dCDP <=> dCTP. Reaction R02326.
7) New starting compound: UDP <=> dUDP. dUDP + Thioredoxin disulfide + H2O <=> Thioredoxin + UDP (R02018, EC 1.17.4.1). Catalysed by ribonucleoside-diphosphate reductase alpha chain: JMUB5056_1059; ribonucleoside-diphosphate reductase beta chain: JMUB5056_1063.
8) dUDP <=> dUTP. Reaction R02331.

ADP-LDmanHep biosynthesis, sedoheptulose-7P => ADP-LDmanHep (module M00064, partly present)
1) Sedoheptulose 7-phosphate <=> D-glycero-beta-D-manno-Heptose 7-phosphate (R05645, EC 5.3.1.28). Catalysed by D-sedoheptulose 7-phosphate isomerase: JMUB5056_1612.
2) D-glycero-beta-D-manno-Heptose 7-phosphate <=> D-glycero-beta-D-manno-Heptose 1,7-bisphosphate. ATP + D-glycero-beta-D-manno-Heptose 7-phosphate <=> ADP + D-glycero-beta-D-manno-Heptose 1,7-bisphosphate (R05646, EC 2.7.1.167). Catalysed by D-glycero-beta-D-manno-heptose-7-phosphate kinase: JMUB5056_0604.
3) D-glycero-beta-D-manno-Heptose 1,7-bisphosphate <=> D-glycero-beta-D-manno-Heptose 1-phosphate. D-glycero-beta-D-manno-Heptose 1,7-bisphosphate + H2O <=> D-glycero-beta-D-manno-Heptose 1-phosphate + Orthophosphate (R05647, EC 3.1.3.82). Catalysed by D-glycero-D-manno-heptose 1,7-bisphosphate phosphatase: JMUB5056_2208.
4) D-glycero-beta-D-manno-Heptose 1-phosphate <=> ADP-D-glycero-beta-D-manno-heptose. ATP + D-glycero-beta-D-manno-Heptose 1-phosphate <=> Diphosphate + ADP-D-glycero-beta-D-manno-heptose (R05644, EC 2.7.7.70). Catalysed by D-glycero-beta-D-manno-heptose 1-phosphate adenylyltransferase: JMUB5056_0188.
5) ADP-D-glycero-beta-D-manno-heptose <=> ADP-L-glycero-beta-D-manno-heptose. Reaction R05176.

C5 isoprenoid biosynthesis, mevalonate pathway (module M00095, partly present)
1) Acetyl-CoA <=> Acetoacetyl-CoA. Reaction R00238.
2) Acetoacetyl-CoA + Acetyl-CoA <=> (S)-3-Hydroxy-3-methylglutaryl-CoA. (S)-3-Hydroxy-3-methylglutaryl-CoA + CoA <=> Acetyl-CoA + H2O + Acetoacetyl-CoA (R01978, EC 2.3.3.10). Catalysed by hydroxymethylglutaryl-CoA synthase: JMUB5056_0833.
3) (S)-3-Hydroxy-3-methylglutaryl-CoA <=> (R)-Mevalonate. Reaction R02082.
4) (R)-Mevalonate <=> (R)-5-Phosphomevalonate. ATP + (R)-Mevalonate <=> ADP + (R)-5-Phosphomevalonate (R02245, EC 2.7.1.36). Catalysed by mevalonate kinase: JMUB5056_2168.
5) (R)-5-Phosphomevalonate <=> (R)-5-Diphosphomevalonate. Reaction R03245.
6) (R)-5-Diphosphomevalonate <=> Isopentenyl diphosphate. ATP + (R)-5-Diphosphomevalonate <=> ADP + Orthophosphate + Isopentenyl diphosphate + CO2 (R01121, EC 4.1.1.33). Catalysed by diphosphomevalonate decarboxylase: JMUB5056_2167.
7) Isopentenyl diphosphate <=> Dimethylallyl diphosphate (R01123, EC 5.3.3.2). Catalysed by isopentenyl-diphosphate Delta-isomerase: JMUB5056_0527.

Fatty acid biosynthesis, initiation (module M00082, partly present)
1) Acetyl-CoA <=> Malonyl-CoA. ATP + Acetyl-CoA + HCO3- <=> ADP + Orthophosphate + Malonyl-CoA (R00742, EC 6.4.1.2). Catalysed by acetyl-CoA carboxylase, biotin carboxylase subunit: JMUB5056_1546, JMUB5056_1926; acetyl-CoA carboxylase carboxyl transferase subunit alpha: JMUB5056_1663; acetyl-CoA carboxylase carboxyl transferase subunit beta: JMUB5056_1664.
2) Malonyl-CoA <=> Malonyl-[acyl-carrier protein]. Malonyl-CoA + Acyl-carrier protein <=> CoA + Malonyl-[acyl-carrier protein] (R01626, EC 2.3.1.39). Catalysed by [acyl-carrier-protein] S-malonyltransferase: JMUB5056_0591.
3) From the substrate of step 1: Acetyl-CoA <=> Acetyl-[acyl-carrier protein]. Reaction R01624.
4) Acetyl-[acyl-carrier protein] + Malonyl-[acyl-carrier protein] <=> Acetoacetyl-[acp]. Reaction R04355 (JMUB5056_1404), as in step 1 of module M00083.
* Alternative to steps 3-4: Acetyl-CoA + Malonyl-[acyl-carrier protein] <=> Acetoacetyl-[acp]. Acetyl-CoA + Malonyl-[acyl-carrier protein] <=> Acetoacetyl-[acp] + CoA + CO2 (R10707, EC 2.3.1.180). Catalysed by 3-oxoacyl-[acyl-carrier-protein] synthase III: JMUB5056_0486, JMUB5056_0589.

Adenine ribonucleotide degradation, AMP => Urate (module M00958, partly present)
1) AMP <=> IMP. Reaction R00181.
2) IMP <=> Inosine. IMP + H2O <=> Inosine + Orthophosphate (R01126, EC 3.1.3.5). Catalysed by 5'-nucleotidase / UDP-sugar diphosphatase: JMUB5056_1955.
3) From the substrate of step 1: AMP <=> Adenosine. AMP + H2O <=> Adenosine + Orthophosphate (R00183, EC 3.1.3.5). Catalysed by 5'-nucleotidase / UDP-sugar diphosphatase: JMUB5056_1955.
4) Adenosine <=> Inosine. Adenosine + H2O <=> Inosine + Ammonia (R01560, EC 3.5.4.4). Catalysed by purine-nucleoside/S-methyl-5'-thioadenosine phosphorylase / adenosine deaminase: JMUB5056_1628.
5) Inosine <=> Hypoxanthine. Inosine + Orthophosphate <=> Hypoxanthine + alpha-D-Ribose 1-phosphate (R01863, EC 2.4.2.1). Catalysed by purine-nucleoside phosphorylase: deoD (JMUB5056_0835); purine-nucleoside/S-methyl-5'-thioadenosine phosphorylase / adenosine deaminase: JMUB5056_1628.
6) Hypoxanthine <=> Xanthine. Reaction R01768 or R01769.
7) Xanthine <=> Urate. Reaction R02103 or R02107.

Ornithine-ammonia cycle (module M00978, partly present)
1) Ammonia <=> L-Glutamine. ATP + L-Glutamate + Ammonia <=> ADP + Orthophosphate + L-Glutamine (R00253, EC 6.3.1.2). Catalysed by glutamine synthetase: JMUB5056_1658.
2) L-Glutamine <=> Carbamoyl phosphate. Reaction R00575 (carB, JMUB5056_0706), as in step 1 of module M00051.
3) Carbamoyl phosphate <=> L-Citrulline. Reaction R01398.
4) L-Citrulline <=> N-(L-Arginino)succinate. ATP + L-Citrulline + L-Aspartate <=> AMP + Diphosphate + N-(L-Arginino)succinate (R01954, EC 6.3.4.5). Catalysed by argininosuccinate synthase: JMUB5056_1605.
5) N-(L-Arginino)succinate <=> L-Arginine. N-(L-Arginino)succinate <=> Fumarate + L-Arginine (R01086, EC 4.3.2.1). Catalysed by argininosuccinate lyase: JMUB5056_1237.
6) L-Arginine <=> CO2 + Ammonia. Reaction R13308.
